Lysine degradation - Leclercia sp. Colony189
KEGG pathway ler00310
Organism: Leclercia sp. Colony189 (Prokaryotes > Bacteria > Enterobacteria > Leclercia)
Derived from the reference map by orthology, which does not show that the pathway is active here.
Class: Metabolism > Amino acid metabolism

## Lysine degradation, bacteria, L-lysine => succinate (module M00956, complete in this genome)
1) L-Lysine => Cadaverine. L-Lysine <=> Cadaverine + CO2 (R00462, EC 4.1.1.18). Catalysed by lysine decarboxylase: ldcC (GNG29_04390).
2) Cadaverine => 5-Aminopentanal. Cadaverine + 2-Oxoglutarate <=> 5-Aminopentanal + L-Glutamate (R12214, EC 2.6.1.82). Catalysed by putrescine aminotransferase: ygjG (GNG29_19860).
3) 5-Aminopentanal => 5-Aminopentanoate. 5-Aminopentanal + NAD+ + H2O <=> 5-Aminopentanoate + NADH + H+ (R12215, EC 1.2.1.19). Catalysed by aminobutyraldehyde dehydrogenase: patD (GNG29_02805), patD (GNG29_11505).
4) 5-Aminopentanoate <=> 5-Oxopentanoate. 5-Aminopentanoate + 2-Oxoglutarate <=> 5-Oxopentanoate + L-Glutamate (R02274, EC 2.6.1.48). Catalysed by 4-aminobutyrate aminotransferase / (S)-3-amino-2-methylpropionate transaminase / 5-aminovalerate transaminase: gabT (GNG29_02780).
5) 5-Oxopentanoate <=> Glutarate. 5-Oxopentanoate + NAD+ + H2O <=> Glutarate + NADH + H+ (R02401, EC 1.2.1.20). Catalysed by succinate-semialdehyde dehydrogenase / glutarate-semialdehyde dehydrogenase: gabD (GNG29_02785), GNG29_03035, GNG29_20550.
6) Glutarate + 2-Oxoglutarate => (S)-2-Hydroxyglutarate + Succinate. Glutarate + 2-Oxoglutarate + Oxygen <=> (S)-2-Hydroxyglutarate + Succinate + CO2 (R12216, EC 1.14.11.64). Catalysed by glutarate dioxygenase: csiD (GNG29_02795).
7) (S)-2-Hydroxyglutarate => 2-Oxoglutarate. (S)-2-Hydroxyglutarate + Quinone <=> 2-Oxoglutarate + Hydroquinone (R12217, EC 1.1.5.13). Catalysed by (S)-2-hydroxyglutarate dehydrogenase: lhgO (GNG29_02790).

## Lysine degradation, bacteria, L-lysine => glutarate => succinate/acetyl-CoA (module M00957, partly present)
1) L-Lysine => 5-Aminopentanamide. Reaction R00449. No gene is listed for this step.
2) 5-Aminopentanamide => 5-Aminopentanoate. Reaction R02273. No gene is listed for this step.
3) 5-Aminopentanoate <=> 5-Oxopentanoate. Reaction R02274 (gabT), as in step 4 of module M00956.
4) 5-Oxopentanoate <=> Glutarate. Reaction R02401 (gabD, GNG29_03035, GNG29_20550), as in step 5 of module M00956.
5) Glutarate + 2-Oxoglutarate => (S)-2-Hydroxyglutarate + Succinate. Reaction R12216 (csiD), as in step 6 of module M00956.
6) (S)-2-Hydroxyglutarate => 2-Oxoglutarate. Reaction R12217 (lhgO), as in step 7 of module M00956.
7) From the product of step 4: Glutarate => Glutaryl-CoA. Reaction R13035. No gene is listed for this step.
8) Glutaryl-CoA => Crotonoyl-CoA. Reaction R02488. No gene is listed for this step.
9) Crotonoyl-CoA => (S)-3-Hydroxybutanoyl-CoA. (S)-3-Hydroxybutanoyl-CoA <=> Crotonoyl-CoA + H2O (R03026, EC 4.2.1.17). Catalysed by enoyl-CoA hydratase: GNG29_12055; 3-hydroxyacyl-CoA dehydrogenase / enoyl-CoA hydratase / 3-hydroxybutyryl-CoA epimerase: fadJ (GNG29_16025); 3-hydroxyacyl-CoA dehydrogenase / enoyl-CoA hydratase / 3-hydroxybutyryl-CoA epimerase / enoyl-CoA isomerase: fadB (GNG29_21895).
10) (S)-3-Hydroxybutanoyl-CoA <=> Acetoacetyl-CoA. (S)-3-Hydroxybutanoyl-CoA + NAD+ <=> Acetoacetyl-CoA + NADH + H+ (R01975, EC 1.1.1.35). Catalysed by 3-hydroxyacyl-CoA dehydrogenase / enoyl-CoA hydratase / 3-hydroxybutyryl-CoA epimerase: fadJ; 3-hydroxyacyl-CoA dehydrogenase / enoyl-CoA hydratase / 3-hydroxybutyryl-CoA epimerase / enoyl-CoA isomerase: fadB.
11) Acetoacetyl-CoA => Acetyl-CoA. 2 Acetyl-CoA <=> CoA + Acetoacetyl-CoA (R00238, EC 2.3.1.9). Catalysed by acetyl-CoA C-acetyltransferase: GNG29_18670.

## Further reactions
- L-Lysine <=> D-Lysine (R00460, EC 5.1.1.10). Catalysed by amino-acid racemase: GNG29_18610.
- 2-Oxoadipate => (R)-2-Hydroxyglutarate. 2-Oxoadipate + Oxygen <=> (R)-2-Hydroxyglutarate + CO2 (R13011, EC 1.13.11.93). Catalysed by 2-oxoadipate dioxygenase/decarboxylase: GNG29_11650.
- [Dihydrolipoyllysine-residue succinyltransferase] S-glutaryldihydrolipoyllysine => Glutaryl-CoA. Glutaryl-CoA + Enzyme N6-(dihydrolipoyl)lysine <=> CoA + [Dihydrolipoyllysine-residue succinyltransferase] S-glutaryldihydrolipoyllysine (R02571, EC 2.3.1.61). Catalysed by 2-oxoglutarate dehydrogenase E2 component (dihydrolipoamide succinyltransferase): odhB (GNG29_06595).
- Enzyme N6-(dihydrolipoyl)lysine => Enzyme N6-(lipoyl)lysine. Enzyme N6-(dihydrolipoyl)lysine + NAD+ <=> Enzyme N6-(lipoyl)lysine + NADH + H+ (R07618, EC 1.8.1.4). Catalysed by dihydrolipoyl dehydrogenase: lpdA (GNG29_04080).
- 4-Trimethylammoniobutanal => 4-Trimethylammoniobutanoate. 4-Trimethylammoniobutanal + NAD+ + H2O <=> 4-Trimethylammoniobutanoate + NADH + H+ (R03283, EC 1.2.1.3). Catalysed by aldehyde dehydrogenase (NAD+): GNG29_02945.

## Modules complete in this genome
- Lysine degradation, bacteria, L-lysine => succinate (M00956)
